Pentose phosphate pathway in Bifidobacterium animalis subsp lactis BS 01
Subsystem of AGORA2 Bifidobacterium animalis subsp lactis BS 01, a genome-scale metabolic model of Bifidobacterium animalis subsp lactis BS 01, version 2.01. It holds 17 reactions and 20 genes.

1. Deoxyribokinase (DRBK), EC 2.7.1.15
   ATP + 2-deoxy-D-ribose -> 2-deoxy-D-ribose 5-phosphate(2-) + ADP + H+  (cytosol)
   Genes: FEM_RS07640 or WP_004219087.1

2. Sedoheptulose 1,7-bisphosphate D-glyceraldehyde-3-phosphate-lyase (FBA3), EC 4.1.2.13
   Sedoheptulose 1,7-bisphosphate <-> Dihydroxyacetone phosphate + D-Erythrose 4-phosphate  (cytosol)
   Genes: FEM_RS00845

3. Transaldolase (TALA), EC 2.2.1.2
   Glyceraldehyde 3-phosphate + Sedoheptulose 7-phosphate <-> D-Erythrose 4-phosphate + D-Fructose 6-phosphate  (cytosol)
   Genes: 911598.3.886_41.peg

4. Transketolase (TKT2), EC 2.2.1.1
   D-Erythrose 4-phosphate + D-xylulose 5-phosphate(2-) <-> D-Fructose 6-phosphate + Glyceraldehyde 3-phosphate  (cytosol)
   Genes: 911598.3.885_42.peg

5. phosphoketolase (PKL), EC 4.1.2.9
   phosphate + D-xylulose 5-phosphate(2-) <-> Acetyl phosphate + Glyceraldehyde 3-phosphate + H2O  (cytosol)

6. D-xylulose-5-phosphate:thiamin diphosphate glycolaldehydetransferase (TDPGAT)
   H+ + Thiamine diphosphate + D-xylulose 5-phosphate(2-) <-> alpha,beta-Dihydroxyethyl-ThDP + Glyceraldehyde 3-phosphate  (cytosol)
   Genes: WP_004218838.1

7. Transketolase (TKT1), EC 2.2.1.1
   alpha-D-Ribose 5-phosphate + D-xylulose 5-phosphate(2-) <-> Glyceraldehyde 3-phosphate + Sedoheptulose 7-phosphate  (cytosol)
   Genes: 911598.3.885_42.peg

8. 6-Phosphogluconolactonase (PGL), EC 3.1.1.31
   6-phospho-D-glucono-1,5-lactone + H2O -> 6-Phospho-D-gluconate + H+  (cytosol)
   Genes: 911598.3.1085_31.peg

9. Phosphogluconate Dehydrogenase (GND), EC 1.1.1.351, 1.1.1.44
   6-Phospho-D-gluconate + NADP+ -> CO2 + NADPH + D-ribulose 5-phosphate(2-)  (cytosol)
   Genes: 911598.3.1086_18.peg

10. Ribulose 5-Phosphate 3-Epimerase (RPE), EC 5.1.3.1
   D-ribulose 5-phosphate(2-) <-> D-xylulose 5-phosphate(2-)  (cytosol)
   Genes: (FEM_RS04115 or WP_004217990.1) or FEM_RS07040

11. Ribose-5-Phosphate Isomerase (RPI), EC 5.3.1.6
   alpha-D-Ribose 5-phosphate <-> D-ribulose 5-phosphate(2-)  (cytosol)

12. Phosphopentomutase (PPM), EC 5.4.2.-, 5.4.2.2, 5.4.2.7
   alpha-D-Ribose 1-phosphate <-> alpha-D-Ribose 5-phosphate  (cytosol)
   Genes: WP_004218058.1

13. Phosphoribosylpyrophosphate Synthetase (PRPPS), EC 2.7.6.1
   ATP + alpha-D-Ribose 5-phosphate <-> AMP + H+ + 5-Phospho-alpha-D-ribose 1-diphosphate  (cytosol)
   Genes: WP_004269239.1 or WP_004218051.1 or FEM_RS03875 or FEM_RS07635

14. Ribokinase (RBK), EC 2.7.1.15
   ATP + D-ribose -> ADP + H+ + alpha-D-Ribose 5-phosphate  (cytosol)
   Genes: WP_004219087.1 or FEM_RS07640

15. D-Ribulokinase (RBK_D), EC 2.7.1.47
   ATP + D-ribulose -> ADP + H+ + D-ribulose 5-phosphate(2-)  (cytosol)
   Genes: FEM_RS00535 or (WP_004218593.1 or FEM_RS06360)

16. L-ribulokinase (L-ribulose) (RBK_L1), EC 2.7.1.16
   ATP + L-Ribulose -> ADP + H+ + L-Ribulose 5-phosphate  (cytosol)
   Genes: FEM_RS00535

17. Xylulokinase (XYLK), EC 2.7.1.17
   ATP + D-xylulose -> ADP + H+ + D-xylulose 5-phosphate(2-)  (cytosol)
   Genes: FEM_RS02805